Pathway: Fructose and mannose metabolism - Legionella pneumophila subsp. pneumophila ATCC 43290 (serogroup 12)
KEGG pathway lpe00051
Organism: Legionella pneumophila subsp. pneumophila ATCC 43290 (serogroup 12) (Prokaryotes > Bacteria > other Gammaproteobacteria > Legionella)
The steps and any description are KEGG's general ones. This genome's genes are matched to them by orthology.
Class: Metabolism > Carbohydrate metabolism

## GDP-Man biosynthesis, Fru-6P => GDP-Man (module M01000, complete in this genome)
Step 1: D-Fructose 6-phosphate <=> D-Mannose 6-phosphate. D-Mannose 6-phosphate <=> D-Fructose 6-phosphate (R00772, EC 5.3.1.8). Catalysed by mannose-1-phosphate guanylyltransferase / mannose-6-phosphate isomerase: lp12_2876.
Step 2: D-Mannose 6-phosphate <=> D-Mannose 1-phosphate (R01818, EC 5.4.2.8). Catalysed by phosphomannomutase / phosphoglucomutase: lp12_2478.
Step 3: D-Mannose 1-phosphate => GDP-mannose. GTP + D-Mannose 1-phosphate <=> Diphosphate + GDP-mannose (R00885, EC 2.7.7.13). Catalysed by mannose-1-phosphate guanylyltransferase / mannose-6-phosphate isomerase: lp12_2876.

## Further reactions
- D-Fructose 6-phosphate => D-Fructose 1,6-bisphosphate. ATP + D-Fructose 6-phosphate <=> ADP + D-Fructose 1,6-bisphosphate (R00756, EC 2.7.1.11). Catalysed by ATP-dependent phosphofructokinase / diphosphate-dependent phosphofructokinase: lp12_1852.
- D-Fructose 6-phosphate <=> D-Fructose 1,6-bisphosphate. Diphosphate + D-Fructose 6-phosphate <=> Orthophosphate + D-Fructose 1,6-bisphosphate (R00764, EC 2.7.1.90). Catalysed by ATP-dependent phosphofructokinase / diphosphate-dependent phosphofructokinase: lp12_1852.
- D-Fructose 1,6-bisphosphate <=> D-Glyceraldehyde 3-phosphate. D-Fructose 1,6-bisphosphate <=> Glycerone phosphate + D-Glyceraldehyde 3-phosphate (R01068, EC 4.1.2.13). Catalysed by fructose-bisphosphate aldolase, class I: lp12_0473.
- D-Glyceraldehyde 3-phosphate <=> Glycerone phosphate (R01015, EC 5.3.1.1). Catalysed by triosephosphate isomerase (TIM): lp12_2783.
- D-Fructose 1-phosphate <=> Glycerone phosphate + D-Glyceraldehyde (R02568, EC 4.1.2.13). Catalysed by fructose-bisphosphate aldolase, class I: lp12_0473.

## Modules complete in this genome
- GDP-Man biosynthesis, Fru-6P => GDP-Man (M01000)
